163_or_mb1_mdr_rdr_dp_mb2_lib_bz_fix (JorgeAEP/JorgeEspejel_MasterThesis): Glycerophospholipid metabolism
Organism: an organism or community that the file does not name
111 reactions and 30 genes.
The model file names no subsystems; reactions are grouped by the subsystem or pathway that their identifiers have in BiGG, VMH, KEGG or MetaCyc, so a group may be only a fragment of its pathway.

reaction | equation | compartment | EC | gene rule | PMID
2 acyl acyl carrier protein glycerophospho glycerol acyltransferase  n C160 | 2-Acyl-sn-glycero-3-phosphoglycerol (n-C16:0) + Palmitoyl-ACP (n-C16:0ACP) -> Acyl carrier protein + Phosphatidylglycerol (dihexadecanoyl, n-C16:0) | cytosol | - | PLDIME_00443 | -
2 acyl acyl carrier protein glycerophospho glycerol acyltransferase  n C160 | 2-Acyl-sn-glycero-3-phosphoglycerol (n-C18:1) + Cis-octadec-11-enoyl-[acyl-carrier protein] (n-C18:1) -> Acyl carrier protein + Phosphatidylglycerol (dioctadec-11-enoyl, n-C18:1) | cytosol | - | PLDIME_00443 | -
2 acyl acyl carrier protein glycerophospho glycerol acyltransferase  n C160 | 2-Acyl-sn-glycero-3-phosphoethanolamine (n-C16:0) + Palmitoyl-ACP (n-C16:0ACP) -> Acyl carrier protein + Phosphatidylethanolamine (dihexadecanoyl, n-C16:0) | cytosol | - | PLDIME_00443 | -
2 acyl acyl carrier protein glycerophospho glycerol acyltransferase  n C160 | 2-Acyl-sn-glycero-3-phosphoethanolamine (n-C18:1) + Cis-octadec-11-enoyl-[acyl-carrier protein] (n-C18:1) -> Acyl carrier protein + Phosphatidylethanolamine (dioctadec-11-enoyl, n-C18:1) | cytosol | - | PLDIME_00443 | -
2-acyl-glycerophospho-ethanolamine acyltransferase (n-C12:0) | 2-Acyl-sn-glycero-3-phosphoethanolamine (n-C12:0) + ATP + Dodecanoate (n-C12:0) -> AMP + Phosphatidylethanolamine (didodecanoyl, n-C12:0) + Diphosphate | cytosol | - | PLDIME_05602 | -
2-acyl-glycerophospho-ethanolamine acyltransferase (n-C14:0) | 2-Acyl-sn-glycero-3-phosphoethanolamine (n-C14:0) + ATP + Tetradecanoate (n-C14:0) -> AMP + Phosphatidylethanolamine (ditetradecanoyl, n-C14:0) + Diphosphate | cytosol | - | PLDIME_05602 | -
2-acyl-glycerophospho-ethanolamine acyltransferase (n-C14:1) | 2-Acyl-sn-glycero-3-phosphoethanolamine (n-C14:1) + ATP + Tetradecenoate (n-C14:1) -> AMP + Phosphatidylethanolamine (ditetradec-7-enoyl, n-C14:1) + Diphosphate | cytosol | - | PLDIME_05602 | -
2-acyl-glycerophospho-ethanolamine acyltransferase (n-C16:1) | 2-Acyl-sn-glycero-3-phosphoethanolamine (n-C16:1) + ATP + Hexadecenoate (n-C16:1) -> AMP + Phosphatidylethanolamine (dihexadec-9enoyl, n-C16:1) + Diphosphate | cytosol | - | PLDIME_05602 | -
2-acyl-glycerophospho-ethanolamine acyltransferase (n-C18:0) | 2-Acyl-sn-glycero-3-phosphoethanolamine (n-C18:0) + ATP + Octadecanoate (n-C18:0) -> AMP + Phosphatidylethanolamine (dioctadecanoyl, n-C18:0) + Diphosphate | cytosol | 2.3.1.40 | PLDIME_05602 | -
2-acyl-glycerophospho-ethanolamine acyltransferase (n-C18:1) | 2-Acyl-sn-glycero-3-phosphoethanolamine (n-C18:1) + ATP + Octadecenoate (n-C18:1) -> AMP + Phosphatidylethanolamine (dioctadec-11-enoyl, n-C18:1) + Diphosphate | cytosol | - | PLDIME_05602 | -
2-acyl-glycerophospho-glycerol acyltransferase (n-C16:1) | 2-Acyl-sn-glycero-3-phosphoglycerol (n-C16:1) + ATP + Hexadecenoate (n-C16:1) -> AMP + Phosphatidylglycerol (dihexadec-9-enoyl, n-C16:1) + Diphosphate | cytosol | - | PLDIME_05602 | -
2-acyl-glycerophospho-glycerol acyltransferase (n-C18:0) | 2-Acyl-sn-glycero-3-phosphoglycerol (n-C18:0) + ATP + Octadecanoate (n-C18:0) -> AMP + Phosphatidylglycerol (dioctadecanoyl, n-C18:0) + Diphosphate | cytosol | - | PLDIME_05602 | -
2-acyl-glycerophospho-glycerol acyltransferase (n-C18:1) | 2-Acyl-sn-glycero-3-phosphoglycerol (n-C18:1) + ATP + Octadecenoate (n-C18:1) -> AMP + Phosphatidylglycerol (dioctadec-11-enoyl, n-C18:1) + Diphosphate | cytosol | - | PLDIME_05602 | -
Acyl-(acyl carrier protein):phosphate acyltransferase (C16:0) | H+ + Palmitoyl-ACP (n-C16:0ACP) + Phosphate -> Acyl carrier protein + Hexadecanoyl-phosphate (n-C16:0) | cytosol | - | PLDIME_03797 or (PLDIME_03794 and PLDIME_03797) | -
Acyl-phosphate:glycerol-3-phosphate acyltransferase (C16:0) | Glycerol 3-phosphate + Hexadecanoyl-phosphate (n-C16:0) -> 1-hexadecanoyl-sn-glycerol 3-phosphate + H+ + Phosphate | cytosol | - | PLDIME_02753 | -
1-hexadecanoyl-sn-glycerol 3-phosphate O-acyltransferase (n-C16:0) | 1-hexadecanoyl-sn-glycerol 3-phosphate + Palmitoyl-ACP (n-C16:0ACP) -> Acyl carrier protein + 1,2-dihexadecanoyl-sn-glycerol 3-phosphate | cytosol | 2.3.1.51 | PLDIME_00391 or PLDIME_01695 or PLDIME_02141 or PLDIME_02486 or PLDIME_06102 | -
CDP-diacylglycerol synthetase (n-C16:0) | CTP + H+ + 1,2-dihexadecanoyl-sn-glycerol 3-phosphate -> CDP-1,2-dihexadecanoylglycerol + Diphosphate | cytosol | 2.7.7.41 | PLDIME_00953 or PLDIME_06103 | -
CDPPT160 | CDP-1,2-dihexadecanoylglycerol + Myo-Inositol -> CMP + H+ + Phosphatidyl 1D myo inositol | cytosol | - | - | -
Phosphatidylglycerol synthase (n-C16:0) | CDP-1,2-dihexadecanoylglycerol + Glycerol 3-phosphate -> CMP + H+ + Phosphatidylglycerophosphate (dihexadecanoyl, n-C16:0) | cytosol | 2.7.8.5 | PLDIME_04666 | -
Phosphatidylglycerol phosphate phosphatase (n-C16:0) | H2O + Phosphatidylglycerophosphate (dihexadecanoyl, n-C16:0) -> Phosphatidylglycerol (dihexadecanoyl, n-C16:0) + Phosphate | cytosol | 3.1.3.27 | PLDIME_02896 | -
Phosphatidylserine syntase (n-C16:0) | CDP-1,2-dihexadecanoylglycerol + L-Serine -> CMP + H+ + Phosphatidylserine (dihexadecanoyl, n-C16:0) | cytosol | 2.7.8.8 | PLDIME_03164 or PLDIME_05384 | -
Phosphatidylserine decarboxylase (n-C16:0) | H+ + Phosphatidylserine (dihexadecanoyl, n-C16:0) -> CO2 + Phosphatidylethanolamine (dihexadecanoyl, n-C16:0) | cytosol | 4.1.1.65 | PLDIME_01621 | -
Acyl-(acyl carrier protein):phosphate acyltransferase (C18:1) | H+ + Cis-octadec-11-enoyl-[acyl-carrier protein] (n-C18:1) + Phosphate -> Acyl carrier protein + Octadecanoyl-phosphate (n-C18:1) | cytosol | - | PLDIME_03797 or (PLDIME_03794 and PLDIME_03797) | -
Acyl-phosphate:glycerol-3-phosphate acyltransferase (C18:1) | Glycerol 3-phosphate + Octadecanoyl-phosphate (n-C18:1) -> 1-octadec-11-enoyl-sn-glycerol 3-phosphate + H+ + Phosphate | cytosol | - | PLDIME_02753 | -
1-octadec-7-enoyl-sn-glycerol 3-phosphate O-acyltransferase (n-C18:1) | 1-octadec-11-enoyl-sn-glycerol 3-phosphate + Cis-octadec-11-enoyl-[acyl-carrier protein] (n-C18:1) -> Acyl carrier protein + 1,2-dioctadec-11-enoyl-sn-glycerol 3-phosphate | cytosol | 2.3.1.51 | PLDIME_00391 or PLDIME_01695 or PLDIME_02141 or PLDIME_06102 | -
CDP-diacylglycerol synthetase (n-C18:1) | CTP + H+ + 1,2-dioctadec-11-enoyl-sn-glycerol 3-phosphate -> CDP-1,2-dioctadec-11-enoylglycerol + Diphosphate | cytosol | 2.7.7.41 | PLDIME_00953 or PLDIME_06103 | -
Phosphatidylglycerol synthase (n-C18:1) | CDP-1,2-dioctadec-11-enoylglycerol + Glycerol 3-phosphate -> CMP + H+ + Phosphatidylglycerophosphate (dioctadec-11-enoyl, n-C18:1) | cytosol | 2.7.8.5 | PLDIME_04666 | -
Phosphatidylglycerol phosphate phosphatase (n-C18:1) | H2O + Phosphatidylglycerophosphate (dioctadec-11-enoyl, n-C18:1) -> Phosphatidylglycerol (dioctadec-11-enoyl, n-C18:1) + Phosphate | cytosol | 3.1.3.27 | PLDIME_02896 | -
Phosphatidylserine syntase (n-C18:1) | CDP-1,2-dioctadec-11-enoylglycerol + L-Serine -> CMP + H+ + Phosphatidylserine (dioctadec-11-enoyl, n-C18:1) | cytosol | 2.7.8.8 | PLDIME_03164 or PLDIME_05384 | -
Phosphatidylserine decarboxylase (n-C18:1) | H+ + Phosphatidylserine (dioctadec-11-enoyl, n-C18:1) -> CO2 + Phosphatidylethanolamine (dioctadec-11-enoyl, n-C18:1) | cytosol | 4.1.1.65 | PLDIME_01621 | -
Phosphatidate phosphatase (n-C18:1) | H2O + 1,2-dioctadec-11-enoyl-sn-glycerol 3-phosphate -> 1,2-Diacyl-sn-glycerol (dioctadec-11-enoyl, n-C18:1) + Phosphate | cytosol | - | - | -
Diacylglycerol kinase (n-C18:1) | 1,2-Diacyl-sn-glycerol (dioctadec-11-enoyl, n-C18:1) + ATP -> ADP + H+ + 1,2-dioctadec-11-enoyl-sn-glycerol 3-phosphate | cytosol | - | PLDIME_00894 | -
Aldose reductase (acetol) | Acetol cytosol + H+ + NADH -> (R)-Propane-1,2-diol + NAD+ | cytosol | - | - | -
Diacylglycerol kinase (n-C12:0) | 1,2-Diacyl-sn-glycerol (didodecanoyl, n-C12:0) + ATP -> ADP + H+ + 1,2-didodecanoyl-sn-glycerol 3-phosphate | cytosol | - | PLDIME_00894 | -
CDP-diacylglycerol synthetase (n-C12:0) | CTP + H+ + 1,2-didodecanoyl-sn-glycerol 3-phosphate -> CDP-1,2-didodecanoylglycerol + Diphosphate | cytosol | 2.7.7.41 | PLDIME_00953 or PLDIME_06103 | -
Phosphatidylglycerol synthase (n-C12:0) | CDP-1,2-didodecanoylglycerol + Glycerol 3-phosphate -> CMP + H+ + Phosphatidylglycerophosphate (didodecanoyl, n-C12:0) | cytosol | 2.7.8.5 | PLDIME_04666 | -
Phosphatidylglycerol phosphate phosphatase (n-C14:0) | H2O + Phosphatidylglycerophosphate (didodecanoyl, n-C12:0) -> Phosphatidylglycerol (didodecanoyl, n-C12:0) + Phosphate | cytosol | 3.1.3.27 | PLDIME_02896 | -
Diacylglycerol kinase (n-C14:0) | 1,2-Diacyl-sn-glycerol (ditetradecanoyl, n-C14:0) + ATP -> ADP + H+ + 1,2-ditetradecanoyl-sn-glycerol 3-phosphate | cytosol | - | PLDIME_00894 | -
CDP-diacylglycerol synthetase (n-C14:0) | CTP + H+ + 1,2-ditetradecanoyl-sn-glycerol 3-phosphate -> CDP-1,2-ditetradecanoylglycerol + Diphosphate | cytosol | 2.7.7.41 | PLDIME_00953 or PLDIME_06103 | -
Phosphatidylglycerol synthase (n-C14:0) | CDP-1,2-ditetradecanoylglycerol + Glycerol 3-phosphate -> CMP + H+ + Phosphatidylglycerophosphate (ditetradecanoyl, n-C14:0) | cytosol | - | PLDIME_04666 | -
Phosphatidylglycerol phosphate phosphatase (n-C14:0) | H2O + Phosphatidylglycerophosphate (ditetradecanoyl, n-C14:0) -> Phosphatidylglycerol (ditetradecanoyl, n-C14:0) + Phosphate | cytosol | - | PLDIME_02896 | -
Diacylglycerol kinase (n-C14:1) | 1,2-Diacyl-sn-glycerol (ditetradec-7-enoyl, n-C14:1) + ATP -> ADP + H+ + 1,2-ditetradec-7-enoyl-sn-glycerol 3-phosphate | cytosol | - | PLDIME_00894 | -
CDP-diacylglycerol synthetase (n-C14:1) | CTP + H+ + 1,2-ditetradec-7-enoyl-sn-glycerol 3-phosphate -> CDP-1,2-ditetradec-7-enoylglycerol + Diphosphate | cytosol | 2.7.7.41 | PLDIME_00953 or PLDIME_06103 | -
Phosphatidylglycerol synthase (n-C14:1) | CDP-1,2-ditetradec-7-enoylglycerol + Glycerol 3-phosphate -> CMP + H+ + Phosphatidylglycerophosphate (ditetradec-7-enoyl, n-C14:1) | cytosol | - | PLDIME_04666 | -
Phosphatidylglycerol phosphate phosphatase (n-C14:1) | H2O + Phosphatidylglycerophosphate (ditetradec-7-enoyl, n-C14:1) -> Phosphatidylglycerol (ditetradec-7-enoyl, n-C14:1) + Phosphate | cytosol | - | PLDIME_02896 | -
Diacylglycerol kinase (n-C16:0) | 1,2-Diacyl-sn-glycerol (dihexadecanoyl, n-C16:0) + ATP -> ADP + H+ + 1,2-dihexadecanoyl-sn-glycerol 3-phosphate | cytosol | 2.7.1.107 | PLDIME_00894 or PLDIME_03927 | -
Diacylglycerol kinase (n-C16:1) | 1,2-Diacyl-sn-glycerol (dihexadec-9-enoyl, n-C16:1) + ATP -> ADP + H+ + 1,2-dihexadec-9-enoyl-sn-glycerol 3-phosphate | cytosol | - | PLDIME_00894 | -
CDP-diacylglycerol synthetase (n-C16:1) | CTP + H+ + 1,2-dihexadec-9-enoyl-sn-glycerol 3-phosphate -> CDP-1,2-dihexadec-9-enoylglycerol + Diphosphate | cytosol | 2.7.7.41 | PLDIME_00953 or PLDIME_06103 | -
Phosphatidylglycerol synthase (n-C16:1) | CDP-1,2-dihexadec-9-enoylglycerol + Glycerol 3-phosphate -> CMP + H+ + Phosphatidylglycerophosphate (dihexadec-9-enoyl, n-C16:1) | cytosol | 2.7.8.5 | PLDIME_04666 | -
Phosphatidylglycerol phosphate phosphatase (n-C16:1) | H2O + Phosphatidylglycerophosphate (dihexadec-9-enoyl, n-C16:1) -> Phosphatidylglycerol (dihexadec-9-enoyl, n-C16:1) + Phosphate | cytosol | 3.1.3.27 | PLDIME_02896 | -
Phosphatidylserine syntase (n-C16:1) | CDP-1,2-dihexadec-9-enoylglycerol + L-Serine -> CMP + H+ + Phosphatidylserine (dihexadec-9-enoyl, n-C16:1) | cytosol | 2.7.8.8 | PLDIME_03164 or PLDIME_05384 | -
Phosphatidylserine decarboxylase (n-C16:1) | H+ + Phosphatidylserine (dihexadec-9-enoyl, n-C16:1) -> CO2 + Phosphatidylethanolamine (dihexadec-9enoyl, n-C16:1) | cytosol | 4.1.1.65 | PLDIME_01621 | -
Diacylglycerol kinase (n-C18:0) | 1,2-Diacyl-sn-glycerol (dioctadecanoyl, n-C18:0) + ATP -> ADP + H+ + 1,2-dioctadecanoyl-sn-glycerol 3-phosphate | cytosol | - | PLDIME_00894 | -
CDP-diacylglycerol synthetase (n-C18:0) | CTP + H+ + 1,2-dioctadecanoyl-sn-glycerol 3-phosphate -> CDP-1,2-dioctadecanoylglycerol + Diphosphate | cytosol | 2.7.7.41 | PLDIME_00953 or PLDIME_06103 | -
Phosphatidylglycerol synthase (n-C18:0) | CDP-1,2-dioctadecanoylglycerol + Glycerol 3-phosphate -> CMP + H+ + Phosphatidylglycerophosphate (dioctadecanoyl, n-C18:0) | cytosol | 2.7.8.5 | PLDIME_04666 | -
Phosphatidylglycerol phosphate phosphatase (n-C18:0) | H2O + Phosphatidylglycerophosphate (dioctadecanoyl, n-C18:0) -> Phosphatidylglycerol (dioctadecanoyl, n-C18:0) + Phosphate | cytosol | 3.1.3.27 | PLDIME_02896 | -
Glycerophosphodiester phosphodiesterase (Glycerophosphoglycerol) | Glycerophosphoglycerol + H2O -> Glycerol 3-phosphate + Glycerol + H+ | cytosol | 3.1.4.46 | PLDIME_03623 or PLDIME_04108 | -
Glycerol-3-phosphate acyltransferase (C16:0) | Glycerol 3-phosphate + Palmitoyl-ACP (n-C16:0ACP) -> 1-hexadecanoyl-sn-glycerol 3-phosphate + Acyl carrier protein | cytosol | 2.3.1.15 | PLDIME_00974 or PLDIME_02401 or PLDIME_03797 | -
Glycerol-3-phosphate acyltransferase (C18:1) | Glycerol 3-phosphate + Cis-octadec-11-enoyl-[acyl-carrier protein] (n-C18:1) -> 1-octadec-11-enoyl-sn-glycerol 3-phosphate + Acyl carrier protein | cytosol | 2.3.1.15 | PLDIME_00974 or PLDIME_02401 or PLDIME_03797 | -
Lysophospholipase L2 (2-acylglycerophosphoethanolamine, n-C16:0) | 2-Acyl-sn-glycero-3-phosphoethanolamine (n-C16:0) + H2O -> Sn-Glycero-3-phosphoethanolamine + H+ + Hexadecanoate (n-C16:0) | cytosol | 3.1.1.5 | PLDIME_03576 | -
Glycerophosphodiester phosphodiesterase (Glycerophosphoethanolamine) | Sn-Glycero-3-phosphoethanolamine + H2O -> Ethanolamine + Glycerol 3-phosphate + H+ | cytosol | 3.1.4.2, 3.1.4.46 | PLDIME_03623 or PLDIME_04108 | -
2-acyl-glycerophospho-ethanolamine acyltransferase (n-C16:0) | 2-Acyl-sn-glycero-3-phosphoethanolamine (n-C16:0) + ATP + Hexadecanoate (n-C16:0) -> AMP + Phosphatidylethanolamine (dihexadecanoyl, n-C16:0) + Diphosphate | cytosol | 2.3.1.40 | PLDIME_05602 | -
2-acyl-glycerophospho-glycerol acyltransferase (n-C16:0) | 2-Acyl-sn-glycero-3-phosphoglycerol (n-C16:0) + ATP + Hexadecanoate (n-C16:0) -> AMP + Phosphatidylglycerol (dihexadecanoyl, n-C16:0) + Diphosphate | cytosol | - | PLDIME_05602 | -
Phosphatidylglycerol phosphate phosphatase (periplasm, n-C14:0) | H2O + Phosphatidylglycerophosphate (didodecanoyl, n-C12:0) -> Phosphatidylglycerol (didodecanoyl, n-C12:0) + Phosphate | periplasm | 3.1.3.27 | PLDIME_02896 | -
Cardiolipin synthase (periplasmic, n-C12:0) | 2 Phosphatidylglycerol (didodecanoyl, n-C12:0) <-> Cardiolipin (tetradodecanoyl, n-C12:0) + Glycerol | periplasm | - | PLDIME_00783 or PLDIME_02186 or PLDIME_02338 or PLDIME_02871 | -
Cardiolipin hydrolase (periplasm, n-C12:0) | Cardiolipin (tetradodecanoyl, n-C12:0) + H2O -> H+ + 1,2-didodecanoyl-sn-glycerol 3-phosphate + Phosphatidylglycerol (didodecanoyl, n-C12:0) | periplasm | - | - | -
Phosphatidate phosphatase (periplasmic, n-C12:0) | H2O + 1,2-didodecanoyl-sn-glycerol 3-phosphate -> 1,2-Diacyl-sn-glycerol (didodecanoyl, n-C12:0) + Phosphate | periplasm | - | - | -
Cardiolipin synthase (periplasmic, n-C14:0) | 2 Phosphatidylglycerol (ditetradecanoyl, n-C14:0) <-> Cardiolipin (tetratetradecanoyl, n-C14:0) + Glycerol | periplasm | - | PLDIME_00783 or PLDIME_02186 or PLDIME_02338 or PLDIME_02871 | -
Cardiolipin hydrolase (periplasm, n-C14:0) | Cardiolipin (tetratetradecanoyl, n-C14:0) + H2O -> H+ + 1,2-ditetradecanoyl-sn-glycerol 3-phosphate + Phosphatidylglycerol (ditetradecanoyl, n-C14:0) | periplasm | - | - | -
Phosphatidate phosphatase (periplasmic, n-C14:0) | H2O + 1,2-ditetradecanoyl-sn-glycerol 3-phosphate -> 1,2-Diacyl-sn-glycerol (ditetradecanoyl, n-C14:0) + Phosphate | periplasm | - | - | -
Cardiolipin synthase (periplasmic, n-C14:1) | 2 Phosphatidylglycerol (ditetradec-7-enoyl, n-C14:1) <-> Cardiolipin (tetratetradec-7-enoyl, n-C14:1) + Glycerol | periplasm | - | PLDIME_00783 or PLDIME_02186 or PLDIME_02338 or PLDIME_02871 | -
Cardiolipin hydrolase (periplasm, n-C14:1) | Cardiolipin (tetratetradec-7-enoyl, n-C14:1) + H2O -> H+ + 1,2-ditetradec-7-enoyl-sn-glycerol 3-phosphate + Phosphatidylglycerol (ditetradec-7-enoyl, n-C14:1) | periplasm | - | - | -
Phosphatidate phosphatase (periplasmic, n-C14:1) | H2O + 1,2-ditetradec-7-enoyl-sn-glycerol 3-phosphate -> 1,2-Diacyl-sn-glycerol (ditetradec-7-enoyl, n-C14:1) + Phosphate | periplasm | - | - | -
Cardiolipin synthase (periplasmic, n-C16:0) | 2 Phosphatidylglycerol (dihexadecanoyl, n-C16:0) <-> Cardiolipin (tetrahexadecanoyl, n-C16:0) + Glycerol | periplasm | - | PLDIME_00783 or PLDIME_02186 or PLDIME_02338 or PLDIME_02871 | -
Cardiolipin hydrolase (periplasm, n-C16:0) | Cardiolipin (tetrahexadecanoyl, n-C16:0) + H2O -> H+ + 1,2-dihexadecanoyl-sn-glycerol 3-phosphate + Phosphatidylglycerol (dihexadecanoyl, n-C16:0) | periplasm | - | - | -
Phospholipase A2 (phosphatidate, n-C16:0) (periplasm) | H2O + 1,2-dihexadecanoyl-sn-glycerol 3-phosphate -> 1-hexadecanoyl-sn-glycerol 3-phosphate + H+ + Hexadecanoate (n-C16:0) | periplasm | 3.1.1.4 | - | -
Lysophospholipase L1 (2-acylglycerophosphotidate, n-C16:0) (periplasm) | 1-hexadecanoyl-sn-glycerol 3-phosphate + H2O -> Glycerol 3-phosphate + H+ + Hexadecanoate (n-C16:0) | periplasm | 3.1.1.5 | PLDIME_04740 | -
Phospholipase A1 (phosphatidylglycerol, n-C16:0) (periplasm) | H2O + Phosphatidylglycerol (dihexadecanoyl, n-C16:0) -> 2-Acyl-sn-glycero-3-phosphoglycerol (n-C16:0) + H+ + Hexadecanoate (n-C16:0) | periplasm | - | - | -
Cardiolipin synthase (periplasmic, n-C16:1) | 2 Phosphatidylglycerol (dihexadec-9-enoyl, n-C16:1) <-> Cardiolipin (tetrahexadec-9-enoyl, n-C16:1) + Glycerol | periplasm | - | PLDIME_00783 or PLDIME_02186 or PLDIME_02338 or PLDIME_02871 | -
Cardiolipin hydrolase (periplasm, n-C16:1) | Cardiolipin (tetrahexadec-9-enoyl, n-C16:1) + H2O -> H+ + 1,2-dihexadec-9-enoyl-sn-glycerol 3-phosphate + Phosphatidylglycerol (dihexadec-9-enoyl, n-C16:1) | periplasm | - | - | -
Phosphatidate phosphatase (periplasmic, n-C16:1) | H2O + 1,2-dihexadec-9-enoyl-sn-glycerol 3-phosphate -> 1,2-Diacyl-sn-glycerol (dihexadec-9-enoyl, n-C16:1) + Phosphate | periplasm | - | - | -
Phospholipase A1 (phosphatidylglycerol, n-C16:1) (periplasm) | H2O + Phosphatidylglycerol (dihexadec-9-enoyl, n-C16:1) -> 2-Acyl-sn-glycero-3-phosphoglycerol (n-C16:1) + H+ + Hexadecenoate (n-C16:1) | periplasm | - | - | -
Cardiolipin synthase (periplasmic, n-C18:0) | 2 Phosphatidylglycerol (dioctadecanoyl, n-C18:0) <-> Cardiolipin (tetraoctadecanoyl, n-C18:0) + Glycerol | periplasm | - | PLDIME_00783 or PLDIME_02186 or PLDIME_02338 or PLDIME_02871 | -
Cardiolipin hydrolase (periplasm, n-C18:0) | Cardiolipin (tetraoctadecanoyl, n-C18:0) + H2O -> H+ + 1,2-dioctadecanoyl-sn-glycerol 3-phosphate + Phosphatidylglycerol (dioctadecanoyl, n-C18:0) | periplasm | - | - | -
Phosphatidate phosphatase (periplasmic, n-C18:0) | H2O + 1,2-dioctadecanoyl-sn-glycerol 3-phosphate -> 1,2-Diacyl-sn-glycerol (dioctadecanoyl, n-C18:0) + Phosphate | periplasm | - | - | -
Phospholipase A1 (phosphatidylglycerol, n-C18:0) (periplasm) | H2O + Phosphatidylglycerol (dioctadecanoyl, n-C18:0) -> 2-Acyl-sn-glycero-3-phosphoglycerol (n-C18:0) + H+ + Octadecanoate (n-C18:0) | periplasm | - | - | -
Cardiolipin synthase (periplasmic, n-C18:1) | 2 Phosphatidylglycerol (dioctadec-11-enoyl, n-C18:1) <-> Cardiolipin (tetraoctadec-11-enoyl, n-C18:1) + Glycerol | periplasm | - | PLDIME_00783 or PLDIME_02186 or PLDIME_02338 or PLDIME_02871 | -
Cardiolipin hydrolase (periplasm, n-C18:1) | Cardiolipin (tetraoctadec-11-enoyl, n-C18:1) + H2O -> H+ + 1,2-dioctadec-11-enoyl-sn-glycerol 3-phosphate + Phosphatidylglycerol (dioctadec-11-enoyl, n-C18:1) | periplasm | - | - | -
Phospholipase A2 (phosphatidate, n-C18:1) (periplasm) | H2O + 1,2-dioctadec-11-enoyl-sn-glycerol 3-phosphate -> 1-octadec-11-enoyl-sn-glycerol 3-phosphate + H+ + Octadecenoate (n-C18:1) | periplasm | - | - | -
Lysophospholipase L1 (2-acylglycerophosphotidate, n-C18:1) (periplasm) | 1-octadec-11-enoyl-sn-glycerol 3-phosphate + H2O -> Glycerol 3-phosphate + H+ + Octadecenoate (n-C18:1) | periplasm | - | PLDIME_04740 | -
Phospholipase A1 (phosphatidylglycerol, n-C18:1) (periplasm) | H2O + Phosphatidylglycerol (dioctadec-11-enoyl, n-C18:1) -> 2-Acyl-sn-glycero-3-phosphoglycerol (n-C18:1) + H+ + Octadecenoate (n-C18:1) | periplasm | - | - | -
Phospholipase A2 (phosphatidylglycerol, n-C18:1) (periplasm) | H2O + Phosphatidylglycerol (dioctadec-11-enoyl, n-C18:1) -> 1-Acyl-sn-glycero-3-phosphoglycerol (n-C18:1) + H+ + Octadecenoate (n-C18:1) | periplasm | - | - | -
Lysophospholipase L1 (2-acylglycerophosphoglycerol, n-C18:1) (periplasm) | 1-Acyl-sn-glycero-3-phosphoglycerol (n-C18:1) + H2O -> Glycerophosphoglycerol + H+ + Octadecenoate (n-C18:1) | periplasm | - | PLDIME_04740 | -
Phosphatidylglycerol phosphate phosphatase (periplasm, n-C14:0) | H2O + Phosphatidylglycerophosphate (ditetradecanoyl, n-C14:0) -> Phosphatidylglycerol (ditetradecanoyl, n-C14:0) + Phosphate | periplasm | - | PLDIME_02896 | -
Phosphatidylglycerol phosphate phosphatase (periplasm, n-C14:1) | H2O + Phosphatidylglycerophosphate (ditetradec-7-enoyl, n-C14:1) -> Phosphatidylglycerol (ditetradec-7-enoyl, n-C14:1) + Phosphate | periplasm | - | PLDIME_02896 | -
Phosphatidylglycerol phosphate phosphatase (periplasm, n-C16:0) | H2O + Phosphatidylglycerophosphate (dihexadecanoyl, n-C16:0) -> Phosphatidylglycerol (dihexadecanoyl, n-C16:0) + Phosphate | periplasm | 3.1.3.27 | PLDIME_02896 | -
Phosphatidylglycerol phosphate phosphatase (periplasm, n-C16:1) | H2O + Phosphatidylglycerophosphate (dihexadec-9-enoyl, n-C16:1) -> Phosphatidylglycerol (dihexadec-9-enoyl, n-C16:1) + Phosphate | periplasm | 3.1.3.27 | PLDIME_02896 | -
Phosphatidylglycerol phosphate phosphatase (periplasm, n-C18:0) | H2O + Phosphatidylglycerophosphate (dioctadecanoyl, n-C18:0) -> Phosphatidylglycerol (dioctadecanoyl, n-C18:0) + Phosphate | periplasm | 3.1.3.27 | PLDIME_02896 | -
Phosphatidylglycerol phosphate phosphatase (periplasm, n-C18:1) | H2O + Phosphatidylglycerophosphate (dioctadec-11-enoyl, n-C18:1) -> Phosphatidylglycerol (dioctadec-11-enoyl, n-C18:1) + Phosphate | periplasm | 3.1.3.27 | PLDIME_02896 | -
Phospholipase A1 (phosphatidylethanolamine, n-C12:0) (periplasm) | H2O + Phosphatidylethanolamine (didodecanoyl, n-C12:0) -> 2-Acyl-sn-glycero-3-phosphoethanolamine (n-C12:0) + Dodecanoate (n-C12:0) + H+ | periplasm | - | - | -
Phospholipase A1 (phosphatidylethanolamine, n-C14:0) (periplasm) | H2O + Phosphatidylethanolamine (ditetradecanoyl, n-C14:0) -> 2-Acyl-sn-glycero-3-phosphoethanolamine (n-C14:0) + H+ + Tetradecanoate (n-C14:0) | periplasm | - | - | -
Phospholipase A1 (phosphatidylethanolamine, n-C14:1) (periplasm) | H2O + Phosphatidylethanolamine (ditetradec-7-enoyl, n-C14:1) -> 2-Acyl-sn-glycero-3-phosphoethanolamine (n-C14:1) + H+ + Tetradecenoate (n-C14:1) | periplasm | - | - | -
Phospholipase A1 (phosphatidylethanolamine, n-C16:0) (periplasm) | H2O + Phosphatidylethanolamine (dihexadecanoyl, n-C16:0) -> 2-Acyl-sn-glycero-3-phosphoethanolamine (n-C16:0) + H+ + Hexadecanoate (n-C16:0) | periplasm | 3.1.1.32 | - | -
Phospholipase A1 (phosphatidylethanolamine, n-C16:1) (periplasm) | H2O + Phosphatidylethanolamine (dihexadec-9enoyl, n-C16:1) -> 2-Acyl-sn-glycero-3-phosphoethanolamine (n-C16:1) + H+ + Hexadecenoate (n-C16:1) | periplasm | - | - | -
Phospholipase A1 (phosphatidylethanolamine, n-C18:0) (periplasm) | H2O + Phosphatidylethanolamine (dioctadecanoyl, n-C18:0) -> 2-Acyl-sn-glycero-3-phosphoethanolamine (n-C18:0) + H+ + Octadecanoate (n-C18:0) | periplasm | 3.1.1.32 | - | -
Phospholipase A1  phosphatidylethanolamine  n C181   periplasm | H2O + Phosphatidylethanolamine (dioctadec-11-enoyl, n-C18:1) -> 2-Acyl-sn-glycero-3-phosphoethanolamine (n-C18:1) + H+ + Vaccenic acid | periplasm | - | - | -
Phospholipase A1 (phosphatidylethanolamine, n-C18:1) (periplasm) | H2O + Phosphatidylethanolamine (dioctadec-11-enoyl, n-C18:1) -> 2-Acyl-sn-glycero-3-phosphoethanolamine (n-C18:1) + H+ + Octadecenoate (n-C18:1) | periplasm | - | - | -
Phospholipase A2 (phosphatidylethanolamine, n-C18:1) (periplasm) | H2O + Phosphatidylethanolamine (dioctadec-11-enoyl, n-C18:1) -> 1-Acyl-sn-glycero-3-phosphoethanolamine (n-C18:1) + H+ + Octadecenoate (n-C18:1) | periplasm | - | - | -
Lysophospholipase L1 (2-acylglycerophosphoethanolamine, n-C18:1) (periplasm) | 1-Acyl-sn-glycero-3-phosphoethanolamine (n-C18:1) + H2O -> Sn-Glycero-3-phosphoethanolamine + H+ + Octadecenoate (n-C18:1) | periplasm | - | PLDIME_04740 | -
Choline phosphate phosphatase | Choline phosphate + H2O -> Choline + Phosphate | cytosol | 3.1.3.75 | PLDIME_02506 | -
Choline kinase | ATP + Choline -> ADP + Choline phosphate + H+ | cytosol | 2.7.1.32 | - | -